486698.10 (emmamglass/ProbioticsAndWomensHealth): Glyoxylate and dicarboxylate metabolism
Organism: Mycobacterium riyadhense
15 reactions and 39 genes.
The model file names no subsystems; reactions are grouped by the subsystem or pathway that their identifiers have in BiGG, VMH, KEGG or MetaCyc, so a group may be only a fragment of its pathway.
The model names genes by KEGG entries, such as cld:CLSPO_c21710. These are probably homologs, not this organism's own genes.

1. Hydroxypyruvate Aldose-Ketose-Isomerase (rxn01015_c), EC 5.3.1.22
   Hydroxypyruvate <-> Tartronate semialdehyde  (cytosol)
   Genes: cld:CLSPO_c21710

2. Oxalate Decarboxylase (rxn34248_c), EC 4.1.1.2
   H+ + Oxalate -> CO2 + Formate  (cytosol)
   Genes: rpt:Rpal_1526

3. Formyltetrahydrofolate Hydrolase (rxn32194_c), EC 3.5.1.10
   H2O + 10-Formyltetrahydrofolate <-> Formate + H+ + Tetrahydrofolate  (cytosol)
   Genes: mtuh:I917_20810 or mmi:MMAR_1753

4. Nad+ Oxidoreductase (rxn33328_c), EC 1.17.1.9, 1.2.1.2
   NAD + Formate -> NADH + CO2  (cytosol)
   Genes: msm:MSMEG_3521 or mva:Mvan_4442 or rlu:RLEG12_29635 or art:Arth_3721 or ttr:Tter_1538 or bstg:WT74_27250

5. Aminomethyltransferase (rxn19763_c), EC 1.4.4.2, 1.8.1.4, 2.1.2.10
   NAD + Glycine + Tetrahydrofolate <-> 5-10-Methylenetetrahydrofolate + NADH + CO2 + NH3  (cytosol)
   Genes: cap:CLDAP_39200 or des:DSOUD_2790 or mhad:B586_10115 or cthm:CFE_2278 or mce:MCAN_18411 or mmi:MMAR_0785 or mce:MCAN_18471 or age:AA314_08926

6. (2S)-ethylmalonyl-CoA epimerase (rxn16825_c), EC 5.1.99.1
   Ethylmalonyl-CoA <-> (2R)-ethylmalonyl-CoA  (cytosol)
   Genes: mcx:BN42_21227

7. Phosphoglycolate Phosphatase, Glyoxysomal (rxn35247_c), EC 3.1.3.18
   2-Phosphoglycolate + H2O -> Glycolate + Phosphate  (cytosol)
   Genes: mkn:MKAN_03260 or luo:HHL09_18700 or cgy:CGLY_10085

8. (S)-2-Hydroxy-Acid Oxidase (rxn34231_c), EC 1.1.3.15
   O2 + Glycolate -> H2O2 + Glyoxalate  (cytosol)
   Genes: mkn:MKAN_06760 or bts:Btus_1991 or mcz:BN45_50614 or hol:HORIV_54190

9. ICL (rxn38159_c), EC 4.1.3.1
   D-threo-Isocitric acid <-> Glyoxalate + Succinate  (cytosol)
   Genes: mrh:MycrhN_1176 or mhad:B586_11300

10. (R)-3-Hydroxybutanoyl-CoA:NADP+ oxidoreductase (rxn01453_c), EC 1.1.1.36
   (R)-3-Hydroxybutanoyl-CoA + NADP <-> NADPH + H+ + Acetoacetyl-CoA  (cytosol)
   Genes: met:M446_5281

11. (3R)-3-Hydroxybutanoyl-CoA hydro-lyase (rxn30763_c), EC 4.2.1.55
   (R)-3-Hydroxybutanoyl-CoA <-> H2O + Crotonyl-CoA  (cytosol)
   Genes: hoe:IMCC20628_00104 or dwd:DSCW_55620 or mfu:LILAB_22840 or hru:Halru_2067

12. Oxalate:CoA ligase (AMP-forming) (rxn01135_c), EC 6.2.1.8
   ATP + CoA + Oxalate -> Oxalyl-CoA + PPi + AMP + H+  (cytosol)
   Genes: shy:SHJG_1066

13. Oxalyl-Coa Carboxy-Lyase (Formyl-Coa-Forming) (rxn01395_c), EC 4.1.1.8
   H+ + Oxalyl-CoA -> Formyl-CoA + CO2  (cytosol)
   Genes: mkn:MKAN_15830

14. CAT (rxn31381_c), EC 1.11.1.21, 1.11.1.6
   2 H2O2 -> 2 H2O + O2  (cytosol)
   Genes: mmi:MMAR_5217 or nfa:NFA_27070 or rsa:RSal33209_0845

15. rxn03440 (rxn03440_c), EC 4.2.1.148
   L-erythro-3-Methylmalyl-CoA <-> H2O + Mesaconyl-CoA  (cytosol)
   Genes: cyy:CPC19_06535

Genes: cld:CLSPO_c21710, rpt:Rpal_1526, mtuh:I917_20810, mmi:MMAR_1753, mcx:BN42_21227, mkn:MKAN_03260, luo:HHL09_18700, cgy:CGLY_10085, mrh:MycrhN_1176, mhad:B586_11300, met:M446_5281, hoe:IMCC20628_00104, dwd:DSCW_55620, mfu:LILAB_22840, hru:Halru_2067, msm:MSMEG_3521, mva:Mvan_4442, rlu:RLEG12_29635, art:Arth_3721, ttr:Tter_1538, bstg:WT74_27250, mkn:MKAN_06760, bts:Btus_1991, mcz:BN45_50614, hol:HORIV_54190, cap:CLDAP_39200, des:DSOUD_2790, mhad:B586_10115, cthm:CFE_2278, mce:MCAN_18411, mmi:MMAR_0785, mce:MCAN_18471, age:AA314_08926, shy:SHJG_1066, mkn:MKAN_15830, mmi:MMAR_5217, nfa:NFA_27070, rsa:RSal33209_0845, cyy:CPC19_06535